Pathway: Valine, leucine and isoleucine degradation - Providencia stuartii BE2467
KEGG pathway psta00280
Organism: Providencia stuartii BE2467 (Prokaryotes > Bacteria > Enterobacteria > Providencia)
Genes are placed on KEGG's reference pathway by orthology. The organism may not use every step.
Only part of this genome's gene assignments is listed here.
Class: Metabolism > Amino acid metabolism

## Reactions
L-Leucine <=> 4-Methyl-2-oxopentanoate. L-Leucine + 2-Oxoglutarate <=> 4-Methyl-2-oxopentanoate + L-Glutamate (R01090, EC 2.6.1.42). Catalysed by branched-chain amino acid aminotransferase: BGK56_14520.
Enzyme N6-(dihydrolipoyl)lysine => Enzyme N6-(lipoyl)lysine. Enzyme N6-(dihydrolipoyl)lysine + NAD+ <=> Enzyme N6-(lipoyl)lysine + NADH + H+ (R07618, EC 1.8.1.4). Catalysed by dihydrolipoyl dehydrogenase: BGK56_06990.
Propanoyl-CoA => (S)-Methylmalonyl-CoA. ATP + Propanoyl-CoA + HCO3- <=> ADP + Orthophosphate + (S)-Methylmalonyl-CoA (R01859, EC 6.4.1.3). Catalysed by acetyl-CoA/propionyl-CoA/long-chain acyl-CoA carboxylase, biotin carboxylase, biotin carboxyl carrier protein: BGK56_05335.
2-Methylbut-2-enoyl-CoA => (2S,3S)-3-Hydroxy-2-methylbutanoyl-CoA. (2S,3S)-3-Hydroxy-2-methylbutanoyl-CoA <=> 2-Methylbut-2-enoyl-CoA + H2O (R04204, EC 4.2.1.17). Catalysed by enoyl-CoA hydratase: BGK56_12375; 3-hydroxyacyl-CoA dehydrogenase / enoyl-CoA hydratase / 3-hydroxybutyryl-CoA epimerase: BGK56_05995; 3-hydroxyacyl-CoA dehydrogenase / enoyl-CoA hydratase / 3-hydroxybutyryl-CoA epimerase / enoyl-CoA isomerase: BGK56_10795.
(2S,3S)-3-Hydroxy-2-methylbutanoyl-CoA <=> 2-Methylacetoacetyl-CoA. (2S,3S)-3-Hydroxy-2-methylbutanoyl-CoA + NAD+ <=> 2-Methylacetoacetyl-CoA + NADH + H+ (R04203, EC 1.1.1.35). Catalysed by 3-hydroxyacyl-CoA dehydrogenase / enoyl-CoA hydratase / 3-hydroxybutyryl-CoA epimerase: BGK56_05995; 3-hydroxyacyl-CoA dehydrogenase / enoyl-CoA hydratase / 3-hydroxybutyryl-CoA epimerase / enoyl-CoA isomerase: BGK56_10795.
2-Methylacetoacetyl-CoA => Propanoyl-CoA + Acetyl-CoA. Propanoyl-CoA + Acetyl-CoA <=> CoA + 2-Methylacetoacetyl-CoA (R00927, EC 2.3.1.16). Catalysed by acetyl-CoA acyltransferase: BGK56_06000, fadA (BGK56_10800).
Acetyl-CoA <=> Acetoacetyl-CoA. 2 Acetyl-CoA <=> CoA + Acetoacetyl-CoA (R00238, EC 2.3.1.16). Catalysed by acetyl-CoA acyltransferase: BGK56_06000, fadA.
2-Methylprop-2-enoyl-CoA => (S)-3-Hydroxyisobutyryl-CoA. 2-Methylprop-2-enoyl-CoA + H2O <=> (S)-3-Hydroxyisobutyryl-CoA (R04224, EC 4.2.1.17). Catalysed by enoyl-CoA hydratase: BGK56_12375; 3-hydroxyacyl-CoA dehydrogenase / enoyl-CoA hydratase / 3-hydroxybutyryl-CoA epimerase: BGK56_05995; 3-hydroxyacyl-CoA dehydrogenase / enoyl-CoA hydratase / 3-hydroxybutyryl-CoA epimerase / enoyl-CoA isomerase: BGK56_10795.
3-Methylcrotonyl-CoA <=> 3-Hydroxyisovaleryl-CoA. 3-Hydroxyisovaleryl-CoA <=> 3-Methylcrotonyl-CoA + H2O (R04137, EC 4.2.1.17). Catalysed by enoyl-CoA hydratase: BGK56_12375; 3-hydroxyacyl-CoA dehydrogenase / enoyl-CoA hydratase / 3-hydroxybutyryl-CoA epimerase: BGK56_05995; 3-hydroxyacyl-CoA dehydrogenase / enoyl-CoA hydratase / 3-hydroxybutyryl-CoA epimerase / enoyl-CoA isomerase: BGK56_10795.
L-Valine <=> 3-Methyl-2-oxobutanoic acid. L-Valine + 2-Oxoglutarate <=> 3-Methyl-2-oxobutanoic acid + L-Glutamate (R01214, EC 2.6.1.42). Catalysed by branched-chain amino acid aminotransferase: BGK56_14520.
2-Methyl-3-oxopropanoate => Propanoyl-CoA. 2-Methyl-3-oxopropanoate + CoA + NAD+ <=> Propanoyl-CoA + CO2 + NADH + H+ (R00922, EC 1.2.1.27). Catalysed by malonate-semialdehyde dehydrogenase (acetylating) / methylmalonate-semialdehyde dehydrogenase: BGK56_07405.
L-Isoleucine <=> (S)-3-Methyl-2-oxopentanoic acid. L-Isoleucine + 2-Oxoglutarate <=> (S)-3-Methyl-2-oxopentanoic acid + L-Glutamate (R02199, EC 2.6.1.42). Catalysed by branched-chain amino acid aminotransferase: BGK56_14520.
